One subsystem of model_1 (rafaefarrukh/BSc_Thesis), a genome-scale metabolic model of an organism or community that the file does not name: 27 reactions and 28 genes.
The model file names no subsystems; reactions are grouped by the subsystem or pathway that their identifiers have in BiGG, VMH, KEGG or MetaCyc, so a group may be only a fragment of its pathway.

1. 1 2 dihydroxy 3 keto 5 methylthiopentene dioxygenase  2 keto 4 methylthiobutyrate
   1 2 dihydroxy 3 keto 5 methylthiopentene + O2 → 2-keto-4-methylthiobutyrate + Formate  (cytosol)
   Genes: BHNFPM_01811

2. Homoserine O trans acetylase, EC 2.3.1.31
   Acetyl-CoA + L-Homoserine → O Acetyl L homoserine + CoA  (cytosol)
   Genes: BHNFPM_03780 or BHNFPM_03781

3. O acetylhomoserine  thiol  lyase, EC 2.5.1.49
   O Acetyl L homoserine + Hydrogen sulfide → Acetate + H+ + L-Homocysteine  (cytosol)
   Genes: BHNFPM_03781 or BHNFPM_03782

4. Metb1 (rev), EC 2.5.1.48
   O Acetyl L homoserine + L-Cysteine ⇌ Acetate + L-Cystathionine + H+  (cytosol)
   Genes: BHNFPM_03782

5. Cystathionine g lyase, EC 4.4.1.1
   L-Cystathionine + H2O → 2-Oxobutanoate + L-Cysteine + Ammonium  (cytosol)
   Genes: BHNFPM_03027 or BHNFPM_03782

6. O-succinylhomoserine lyase (L-cysteine), EC 2.5.1.48
   L-Cysteine + O-Succinyl-L-homoserine → L-Cystathionine + H+ + Succinate  (cytosol)
   Genes: BHNFPM_02188 or BHNFPM_03781 or BHNFPM_03782

7. Cystathionine b-lyase, EC 4.4.1.8
   L-Cystathionine + H2O → L-Homocysteine + Ammonium + Pyruvate  (cytosol)
   Genes: BHNFPM_02189 or BHNFPM_03439 or BHNFPM_03782 or BHNFPM_04242

8. Adenosylhomocysteinase, EC 3.3.1.1
   S-Adenosyl-L-homocysteine + H2O ⇌ Adenosine + L-Homocysteine  (cytosol)
   Genes: BHNFPM_00829

9. Cystathionine beta synthase, EC 4.2.1.22
   L-Homocysteine + L-Serine → L-Cystathionine + H2O  (cytosol)
   Genes: BHNFPM_02744 or BHNFPM_03028

10. Homocysteine S-methyltransferase, EC 2.1.1.10
   S-Adenosyl-L-methionine + L-Homocysteine → S-Adenosyl-L-homocysteine + H+ + L-Methionine  (cytosol)
   Genes: BHNFPM_01330 or BHNFPM_01933

11. S-adenosylhomocysteine nucleosidase, EC 3.2.2.9
   S-Adenosyl-L-homocysteine + H2O → Adenine + S-Ribosyl-L-homocysteine  (cytosol)
   Genes: BHNFPM_00829 or BHNFPM_03029

12. S-ribosylhomocysteine cleavage enzyme, EC 4.4.1.21
   S-Ribosyl-L-homocysteine → 4,5-dihydroxy-2,3-pentanedione + L-Homocysteine  (cytosol)
   Genes: BHNFPM_03345

13. 4,5-dihydroxy-2,3-pentanedione cyclization (spontaneous)
   4,5-dihydroxy-2,3-pentanedione → (2R,4S)-2-methyl-2,4-dihydroxydihydrofuran-3-one  (cytosol)
   Genes: none (spontaneous)

14. (2R,4S)-2-methyl-2,3,3,4-tetrahydroxytetrahydrofuran synthesis (spontaneous)
   H2O + (2R,4S)-2-methyl-2,4-dihydroxydihydrofuran-3-one → (2R,4S)-2-methyl-2,3,3,4-tetrahydroxytetrahydrofuran  (cytosol)
   Genes: none (spontaneous)

15. Homocysteine Methyltransferase, EC 2.1.1.10
   L-Homocysteine + S-Methyl-L-methionine → H+ + 2 L-Methionine  (cytosol)
   Genes: BHNFPM_01330

16. Methionine adenosyltransferase, EC 2.5.1.6
   ATP + H2O + L-Methionine → S-Adenosyl-L-methionine + Phosphate + Diphosphate  (cytosol)
   Genes: BHNFPM_03322

17. Cytosine 5 methyltransferase, EC 2.1.1.37
   S-Adenosyl-L-methionine + Cytosine ⇌ 5-Methylcytosine + S-Adenosyl-L-homocysteine + H+  (cytosol)
   Genes: BHNFPM_00956

18. Methionine g lyase, EC 4.4.1.11
   H2O + L-Methionine → 2-Oxobutanoate + Methanethiol + Ammonium  (cytosol)
   Genes: BHNFPM_03254 or BHNFPM_03782

19. Methionine oxidation (spontaneous)
   Hydrogen peroxide + L-Methionine → H2O + L-Methionine Sulfoxide  (cytosol)
   Genes: none (spontaneous)

20. L-methionine-S-oxide reductase, EC 1.8.4.13, 1.8.4.14
   L-Methionine Sulfoxide + Reduced thioredoxin → H2O + L-Methionine + Oxidized thioredoxin  (cytosol)
   Genes: BHNFPM_02478 or BHNFPM_02613 or BHNFPM_03253 or BHNFPM_03281 or BHNFPM_03506 or BHNFPM_03532 or (BHNFPM_03253 and BHNFPM_03281)

21. Methionine oxidation 2 (spontaneous)
   Hydrogen peroxide + L-Methionine → H2O + L-methionine-R-sulfoxide  (cytosol)
   Genes: none (spontaneous)

22. L-methionine-R-sulfoxide reductase, EC 1.8.4.14
   L-methionine-R-sulfoxide + Reduced thioredoxin → H2O + L-Methionine + Oxidized thioredoxin  (cytosol)
   Genes: BHNFPM_02613 or BHNFPM_03253 or BHNFPM_03281 or BHNFPM_03506 or BHNFPM_03532 or (BHNFPM_03253 and BHNFPM_03281) or (BHNFPM_03253 and BHNFPM_03506) or (BHNFPM_03253 and BHNFPM_03532)

23. Methionine synthase, EC 2.1.1.13
   5-Methyltetrahydrofolate + L-Homocysteine → H+ + L-Methionine + 5,6,7,8-Tetrahydrofolate  (cytosol)
   Genes: BHNFPM_00617 or BHNFPM_01421 or BHNFPM_02191

24. 5 methyltetrahydropteroyltriglutamate homocysteine S methyltransferase, EC 2.1.1.14
   L-Homocysteine + 5 Methyltetrahydropteroyltri L glutamate C25H36N8O12 → Tetrahydropteroyltri L glutamate C24H34N8O12 + L-Methionine  (cytosol)
   Genes: BHNFPM_01421

25. O succinylhomoserine lyase  H2S, EC 2.5.1.-, 2.5.1.48
   Hydrogen sulfide + O-Succinyl-L-homoserine ⇌ L-Homocysteine + Succinate + H+  (cytosol)
   Genes: BHNFPM_02188

26. O-succinylhomoserine lyase (H2S), EC 2.5.1.-, 2.5.1.48
   Hydrogen sulfide + O-Succinyl-L-homoserine ⇌ H+ + L-Homocysteine + Succinate  (cytosol)
   Genes: BHNFPM_03781 or BHNFPM_03782

27. O succinylhomoserine lyase  elimination   reversible, EC 2.5.1.48, 4.2.99.9
   H2O + O-Succinyl-L-homoserine → 2-Oxobutanoate + H+ + Ammonium + Succinate  (cytosol)
   Genes: BHNFPM_02188 or BHNFPM_03782

Subsystem: Methionine Metabolism